One subsystem of AGORA2 Pseudomonas aeruginosa PADK2 CF510, a genome-scale metabolic model of Pseudomonas aeruginosa PADK2 CF510, version 2.01: 28 reactions and 35 genes.
Reactions are grouped by the subsystem they have in other AGORA2 strains.

- L-pipecolic acid + Nicotinamide adenine dinucleotide ⇌ 1-piperideine-2-carboxylate + proton + Nicotinamide adenine dinucleotide - reduced in the cytoplasm. Delta1-piperideine-2-carboxylate reductase (EC 1.5.1.21), encoded by CF510_RS38310. MetaNetX MNXR68120.
- L-pipecolic acid + Nicotinamide adenine dinucleotide phosphate ⇌ 1-piperideine-2-carboxylate + proton + Nicotinamide adenine dinucleotide phosphate - reduced in the cytoplasm. Delta1-piperideine-2-carboxylate reductase (EC 1.5.1.21), encoded by CF510_RS38310. MetaNetX MNXR68119.
- L-3-Aminobutyryl-CoA + proton → crotonoyl-CoA(4-) + Ammonium in the cytoplasm. 3-aminobutyryl-CoA ammonia-lyase (EC 4.3.1.14), encoded by WP_003117569.1. MetaNetX MNXR93777.
- N2-Acetyl-L-aminoadipyl-delta-phosphate + Nicotinamide adenine dinucleotide phosphate - reduced → N2-Acetyl-L-aminoadipate semialdehyde + Nicotinamide adenine dinucleotide phosphate + hydrogenphosphate in the cytoplasm. Lysine biosynthesis AAA pathway 2/AcetylCoA to Lysine, encoded by WP_003111187.1 or CF510_RS51195 or CF510_RS39070. MetaNetX MNXR22677.
- 5-Aminopentanamide + Water → 5-Aminopentanoate + Ammonium in the cytoplasm. 5-Aminopentanamide amidohydrolase (EC 3.5.1.30), encoded by CF510_RS49825 or CF510_RS49825. MetaNetX MNXR93751.
- 5-Aminopentanoate + 2-Oxoglutarate ⇌ L-glutamate + 5-Oxopentanoate in the cytoplasm. 5-aminopentanoate:2-oxoglutarate aminotransferase (EC 2.6.1.48), no gene assigned. MetaNetX MNXR30727.
- LL-2,6-Diaminoheptanedioate + 2-Oxoglutarate ⇌ L-glutamate + Water + proton + 2,3,4,5-Tetrahydrodipicolinate in the cytoplasm. L,L-diaminopimelate aminotransferase (EC 2.6.1.83), encoded by 1134459.3.961.peg. MetaNetX MNXR33992.
- 2-Oxoglutarate + N-Succinyl-LL-2,6-diaminoheptanedioate ⇌ L-glutamate + N-Succinyl-2-L-amino-6-oxoheptanedioate in the cytoplasm. succinyldiaminopimelate transaminase (EC 2.6.1.17), encoded by 1134459.3.3379_10.peg. MetaNetX MNXR32377.
- 4-hydroxy-tetrahydrodipicolinate + proton + Nicotinamide adenine dinucleotide - reduced ⇌ Water + Nicotinamide adenine dinucleotide + 2,3,4,5-Tetrahydrodipicolinate in the cytoplasm. 4-hydroxy-tetrahydrodipicolinate reductase, encoded by 1134459.3.175.peg.
- Water + Succinyl-CoA + 2,3,4,5-Tetrahydrodipicolinate → Coenzyme A + N-Succinyl-2-L-amino-6-oxoheptanedioate in the cytoplasm. tetrahydrodipicolinate succinylase (EC 2.3.1.117), encoded by 1134459.3.3372.peg. MetaNetX MNXR5036.
- Water + Nicotinamide adenine dinucleotide + 5-Oxopentanoate ⇌ Glutarate + 2 proton + Nicotinamide adenine dinucleotide - reduced in the cytoplasm. glutarate-semialdehyde:NAD+ oxidoreductase (EC 1.2.1.20), no gene assigned. MetaNetX MNXR4009.
- ATP + Coenzyme A + Glutarate → ADP + glutaryl-CoA(5-) + hydrogenphosphate in the cytoplasm. glutaryl-CoA synthetase (EC 6.2.1.6), no gene assigned.
- Water + Lysopine + Nicotinamide adenine dinucleotide phosphate ⇌ proton + L-lysine + Nicotinamide adenine dinucleotide phosphate - reduced + Pyruvate in the cytoplasm. N2-(D-1-carboxylethyl)-L-lysine:NADP+ oxidoreductase (L-lysine-forming), encoded by WP_003084546.1 or CF510_RS55035.
- proton + L-lysine → 1,5-Diaminopentane + Carbon dioxide in the cytoplasm. lysine decarboxylase (EC 4.1.1.18), encoded by WP_003095365.1 or CF510_RS52300. MetaNetX MNXR3346.
- 1,5-Diaminopentane + 2-Oxoglutarate → L-glutamate + Water + proton + Piperideine in the cytoplasm. Cadaverine aminotranferase, no gene assigned.
- 2 Water + Nicotinamide adenine dinucleotide + Piperideine → 5-Aminopentanoate + proton + Nicotinamide adenine dinucleotide - reduced in the cytoplasm. Piperideine dehydrogenase (EC 1.5.1), no gene assigned.
- Water + L-lysine + O2 → L-allysine + Hydrogen peroxide + Ammonium in the cytoplasm. L-lysine:oxygen 6-oxidoreductase (deaminating), encoded by CF510_RS48970 or WP_003117443.1.
- L-lysine ⇌ D-lysine in the cytoplasm. Lysine racemase, encoded by CF510_RS58070 or CF510_RS56940 or CF510_RS52745.
- D-lysine ⇌ 2,5-Diaminohexanoate in the cytoplasm. D-2,6-Diaminohexanoic acid 5,6-aminomutase, encoded by WP_003093150.1.
- Water + Nicotinamide adenine dinucleotide + L-saccharopinate(1-) ⇌ 2-Oxoglutarate + proton + L-lysine + Nicotinamide adenine dinucleotide - reduced in the cytoplasm. N6-(L-1,3-Dicarboxypropyl)-L-lysine:NAD+ oxidoreductase (EC 1.5.1.7), encoded by WP_003118326.1. MetaNetX MNXR4761.
- L-Aspartate 4-semialdehyde + Pyruvate ⇌ 4-hydroxy-tetrahydrodipicolinate + Water + proton in the cytoplasm. 4-hydroxy-tetrahydrodipicolinate synthase, encoded by 1134459.3.2422.peg or 1134459.3.3889.peg or 1134459.3.5438.peg.
- Water + N6-Acetyl-LL-2,6-diaminoheptanedioate ⇌ LL-2,6-Diaminoheptanedioate + Acetate in the cytoplasm. N-acetyl-L,L-diaminopimelate deacetylase (EC 3.5.1.47), encoded by 1134459.3.5055_17.peg. MetaNetX MNXR6536.
- LL-2,6-Diaminoheptanedioate ⇌ meso-2,6-Diaminoheptanedioate in the cytoplasm. diaminopimelate epimerase (EC 5.1.1.7), encoded by CF510_RS57385 or WP_003098223.1. MetaNetX MNXR1432.
- meso-2,6-Diaminoheptanedioate + proton → Carbon dioxide + L-lysine in the cytoplasm. diaminopimelate decarboxylase (EC 4.1.1.20), encoded by 1134459.3.1777_22.peg or 1134459.3.3255_21.peg or 1134459.3.4173_22.peg or 1134459.3.5098_22.peg or 1134459.3.712_22.peg. MetaNetX MNXR1430.
- S-Adenosyl-L-methionine + Peptidyl-L-lysine → Protein N6-Methyl-L-Lysine + S-Adenosyl-L-homocysteine in the cytoplasm. HMR 6975 (EC 2.1.1.43), encoded by CF510_RS38805. Rhea 51739; KEGG R03875.
- Protein N6-Methyl-L-Lysine + S-Adenosyl-L-methionine → Protein N6,N6-dimethyl-L-lysine + S-Adenosyl-L-homocysteine in the cytoplasm. S-Adenosyl-L-Methionine:Cytochrome-C-L-Lysine N6-Methyltransferase (EC 2.1.1.43), encoded by CF510_RS38805. Rhea 54199; KEGG R04866.
- L-pipecolic acid + O2 → Hydrogen peroxide + proton + 1-piperideine-6-carboxylate in the cytoplasm. L-pipecolate oxidase (1.5.3.7), encoded by CF510_RS37195. MetaNetX MNXR3261.
- Water + N-Succinyl-LL-2,6-diaminoheptanedioate → LL-2,6-Diaminoheptanedioate + Succinate in the cytoplasm. succinyl-diaminopimelate desuccinylase (EC 3.5.1.18), encoded by 1134459.3.983.peg. MetaNetX MNXR4792.

Subsystem: Lysine metabolism